One subsystem of 1929999.0 (lanl/friendlyNets), a genome-scale metabolic model of Bacteroides sp. Phil13: 4 reactions and 3 genes.
The model file names no subsystems; reactions are grouped by the subsystem or pathway that their identifiers have in BiGG, VMH, KEGG or MetaCyc, so a group may be only a fragment of its pathway.

reaction | equation | compartment | EC | gene rule | PMID
carbonate hydro-lyase (carbon-dioxide-forming) | H+ + H2CO3 <-> H2O + CO2 | cytosol | 4.2.1.1 | WP_005780619.1 | -
ammonia:NAD+ oxidoreductase | H2O + NAD + NH3 <-> Hydroxylamine + NADH + 2 H+ | cytosol | 1.7.1.10, 1.7.99.1 | WP_122143341.1 | -
ammonia:ferricytochrome-c oxidoreductase | 6 Cytochrome c3+ + 2 H2O + NH3 <-> Nitrite + 6 Cytochrome c2+ + 8 H+ | cytosol | 1.7.2.2 | WP_005811939.1 | -
carbamate hydro-lyase | Carbamate + 2 H+ -> CO2 + NH3 | cytosol | 3.5.1.110, 4.2.1.104 | - | -

Subsystem: Nitrogen metabolism